gapfilled_cpd15500_c0 (C-CoMP-STC/GEM-mit1002): Benzoate degradation
Organism: an organism or community that the file does not name
8 reactions and 6 genes.
The model file names no subsystems; reactions are grouped by the subsystem or pathway that their identifiers have in BiGG, VMH, KEGG or MetaCyc, so a group may be only a fragment of its pathway.

- Formate + H+ + Oxopent-4-enoate <-> H2O + 2-Hydroxymuconic semialdehyde in the cytosol. 2-hydroxymuconate-semialdehyde formylhydrolase (EC 3.7.1.9), encoded by 2015.
- H2O + 3-oxoadipate-enol-lactone -> H+ + 3-Oxoadipate in the cytosol. 4-Carboxymethylbut-3-en-4-olide enol-lactonohydrolase (EC 3.1.1.24), encoded by 3757 or 231.
- 5 H+ + Succinyl-CoA + 3-Oxoadipate <-> Succinate + 3-Oxoadipyl-CoA in the cytosol. Succinyl-CoA:3-oxoadipate CoA-transferase (EC 2.8.3.6), encoded by 1921 or 1922.
- NADH + O2 + H+ + Benzoate -> NAD + cis-1,2-dihydroxybenzoate in the cytosol. benzoate 1,2-dioxygenase (EC 1.14.12.10), no gene assigned.
- NAD + cis-1,2-dihydroxybenzoate -> NADH + CO2 + Catechol in the cytosol. (1R,6S)-1,6-dihydroxycyclohexa-2,4-diene-1-carboxylate:NAD+ oxidoreductase (decarboxylating) (EC 1.3.1.25), no gene assigned.
- O2 + Catechol -> H+ + 2-Hydroxymuconic semialdehyde in the cytosol. Catechol:oxygen 2,3-oxidoreductase(decyclizing) (EC 1.13.11.2), encoded by 2013.
- O2 + Catechol -> 2 H+ + cis,cis-Muconate in the cytosol. Catechol:oxygen 1,2-oxidoreductase(decyclizing) (EC 1.13.11.1), no gene assigned.
- H+ + Glutaconyl-1-CoA -> CO2 + Crotonyl-CoA in the cytosol. Glutaconyl-1-CoA carboxy-lyase (EC 4.1.1.70, 7.2.4.e), no gene assigned.

Genes: 2013, 1921, 1922, 2015, 3757, 231